One subsystem of Path2Models BMID000000140886, a genome-scale metabolic model of Salmonella typhimurium (strain D23580): 8 reactions and 9 genes.
The model assigns no subsystems; reactions are grouped by the KEGG pathway of their KEGG reaction, so a group may be only a fragment of its pathway. Arrows are two-way because the pipeline did not curate directions.

- H2O + crotonoyl-CoA(4-) <-> (S)-3-hydroxybutanoyl-CoA(4-) in the intracellular. (S)-3-Hydroxybutanoyl-CoA hydro-lyase (EC 4.2.1.-, 4.2.1.116, 4.2.1.17, 4.2.1.55), encoded by STMMW_24101 or STMMW_39531. KEGG R03026.
- H(+) + NADH(2-) + acetoacetyl-CoA(4-) <-> (S)-3-hydroxybutanoyl-CoA(4-) + NAD(+) in the intracellular. (S)-3-Hydroxybutanoyl-CoA:NAD+ oxidoreductase (EC 1.1.1.157, 1.1.1.211, 1.1.1.35), encoded by STMMW_24101 or STMMW_39531. KEGG R01975.
- CoA + 2-oxoadipate(2-) + NAD(+) <-> NADH(2-) + CO(2) + glutaryl-CoA(5-) in the intracellular. 2-oxoadipate dehydrogenase complex (EC 1.2.1.52, 1.2.4.2, 1.8.1.4, 2.3.1.61), encoded by STMMW_07931. KEGG R01933.
- H(+) + 3-(indol-3-yl)pyruvate <-> CO(2) + indole-3-acetaldehyde in the intracellular. 3-(indol-3-yl)pyruvate carboxy-lyase [(2-indol-3-yl)acetaldehyde-forming] (EC 4.1.1.43, 4.1.1.74), encoded by STMMW_24291. KEGG R01974.
- CoA + acetoacetyl-CoA(4-) <-> 2 acetyl-CoA(4-) in the intracellular. Acetyl-CoA:acetyl-CoA C-acetyltransferase (EC 2.3.1.16, 2.3.1.9), encoded by STMMW_29811. KEGG R00238.
- 2 H(+) + 2 hydrogen peroxide + 2 superoxide + Cinnavalininate <-> 2 3-hydroxyanthranilate + 4 dioxygen in the intracellular. R02670 (EC 1.11.1.21, 1.11.1.6), encoded by STMMW_13251 or STMMW_40721. KEGG R02670.
- H2O + quinolinate(2-) <-> cis,cis-2-amino-3-(3-oxoprop-1-enyl)but-2-enedioate in the intracellular. R04293, no gene assigned. KEGG R04293.
- 2-oxoglutarate + L-tryptophan zwitterion <-> 3-(indol-3-yl)pyruvate + L-glutamate in the intracellular. L-Tryptophan:2-oxoglutarate aminotransferase (EC 2.6.1.27), encoded by MetaCyc_GH9O_2512_MONOMER or MetaCyc_GH9O_5222_MONOMER. KEGG R00684.

Subsystem: Tryptophan metabolism